Lactobacillus sakei strain RI-403 (Tjmoutinho/Lactobacillus): genome-scale metabolic model of Latilactobacillus sakei
File 1599.38.xml in the GitHub repository Tjmoutinho/Lactobacillus.

The model has 953 reactions, 1013 metabolites and 468 genes. Metabolites by compartment: cytosol 922, extracellular 91.
The model file names no subsystems; reactions are grouped by the subsystem or pathway that their identifiers have in BiGG, VMH, KEGG or MetaCyc, so a group may be only a fragment of its pathway.

Subsystems (reactions, genes):
- Reactions with no subsystem: 268, 191
- Transport: 93, 70
- Exchange and demand reactions: 92, 0
- Purine metabolism: 51, 43
- Pyrimidine metabolism: 39, 41
- Glycolysis / Gluconeogenesis: 21, 29
- Fatty acid biosynthesis: 18, 4
- Galactose metabolism: 17, 11
- Porphyrin and chlorophyll metabolism: 17, 4
- Amino sugar and nucleotide sugar metabolism: 16, 16
- Pentose phosphate pathway: 13, 14
- Pentose and glucuronate interconversions: 12, 14
- Pantothenate and CoA biosynthesis: 11, 7
- Glycine, serine and threonine metabolism: 11, 12
- Pyruvate metabolism: 10, 12
- One carbon pool by folate: 10, 7
- Terpenoid backbone biosynthesis: 10, 10
- Nicotinate and nicotinamide metabolism: 10, 8
- Folate biosynthesis: 9, 7
- Propanoate metabolism: 9, 11
- Glycerophospholipid metabolism: 9, 10
- Peptidoglycan biosynthesis: 7, 5
- Streptomycin biosynthesis: 7, 8
- Thiamine metabolism: 7, 8
- Fructose and mannose metabolism: 7, 7
- Arginine and proline metabolism: 7, 4
- Ubiquinone and other terpenoid-quinone biosynthesis: 7, 1
- Primary bile acid biosynthesis: 6, 2
- Fatty acid elongation: 6, 1
- Anthocyanin biosynthesis: 6, 1
- Cysteine and methionine metabolism: 5, 5
- Alanine, aspartate and glutamate metabolism: 5, 5
- Glyoxylate and dicarboxylate metabolism: 5, 4
- Sphingolipid metabolism: 4, 3
- Glutathione metabolism: 4, 3
- Phenylalanine, tyrosine and tryptophan biosynthesis: 4, 4
- Atrazine degradation: 4, 3
- Retinol metabolism: 4, 5
- Starch and sucrose metabolism: 4, 3
- Valine, leucine and isoleucine degradation: 4, 1
- Glycerolipid metabolism: 4, 7
- Methane metabolism: 3, 4
- Phosphonate and phosphinate metabolism: 3, 3
- Butanoate metabolism: 3, 2
- Lysine biosynthesis: 3, 0
- Drug metabolism - cytochrome P450: 3, 4
- Histidine metabolism: 3, 3
- D-Glutamine and D-glutamate metabolism: 3, 2
- glycerol-3-phosphate to cytochrome bo oxidase electron transfer: 2, 1
- Vitamin B6 metabolism: 2, 1
- Ascorbate and aldarate metabolism: 2, 3
- Taurine and hypotaurine metabolism: 2, 4
- Inositol phosphate metabolism: 2, 1
- Fatty Acid Degradation: 2, 5
- Steroid biosynthesis: 2, 1
- Riboflavin metabolism: 2, 1
- Carbon fixation in photosynthetic organisms: 2, 2
- Ether lipid metabolism: 2, 1
- superpathway of chorismate metabolism: 2, 3
- Lysine degradation: 2, 1
- Chloroalkane and chloroalkene degradation: 2, 4
- Aminobenzoate degradation: 2, 1
- Naphthalene degradation: 2, 4
- D-Alanine metabolism: 2, 2
- Carotenoid biosynthesis: 2, 2
- Glycosphingolipid biosynthesis - ganglio series: 2, 2
- Benzoate degradation: 2, 1
- Zeatin biosynthesis: 2, 1
- Drug metabolism - other enzymes: 2, 2
- Tyrosine metabolism: 2, 6
- Biosynthesis of siderophore group nonribosomal peptides: 1, 1
- (aminomethyl)phosphonate degradation: 1, 1
- beta-Alanine metabolism: 1, 1
- pyruvate fermentation to opines: 1, 2
- Phenylalanine metabolism: 1, 1
- L-proline biosynthesis II (from arginine): 1, 1
- poly(ribitol phosphate) wall teichoic acid biosynthesis I (B. subtilis): 1, 1
- fructan biosynthesis: 1, 1
- glycerol degradation I: 1, 3
- citrate lyase activation: 1, 1
- Clavulanic acid biosynthesis: 1, 2
- Synthesis and degradation of ketone bodies: 1, 1
- Lipoic acid metabolism: 1, 1
- succinoglycan biosynthesis: 1, 1
- superoxide radicals degradation: 1, 1
- Flavone and flavonol biosynthesis: 1, 1
- rubber biosynthesis: 1, 1
- Nitrogen metabolism: 1, 1
- sophoraflavanone G biosynthesis: 1, 1
- heterolactic fermentation: 1, 2
- ATP biosynthesis: 1, 5
- Lipopolysaccharide biosynthesis: 1, 1
- superpathway of methylglyoxal degradation: 1, 1
- aerobic respiration I (cytochrome c): 1, 2
- lactose degradation II: 1, 1
- Cyanoamino acid metabolism: 1, 1
- Metabolism of xenobiotics by cytochrome P450: 1, 4
- C5-Branched dibasic acid metabolism: 1, 1
- sedoheptulose bisphosphate bypass: 1, 2
- pentose phosphate pathway (oxidative branch) I: 1, 1
- Monoterpenoid biosynthesis: 1, 1
- superpathway of pentose and pentitol degradation: 1, 1
- glycine betaine biosynthesis IV (from glycine): 1, 0
- enterobacterial common antigen biosynthesis: 1, 0
- L-leucine degradation I: 1, 0

Biomass reaction GramPositiveBiomass auto biomass: 41.2914 ATP + 0.00793966 NAD + 0.00793966 NADP + 0.00793966 CoA + 0.00793966 FAD + 0.00793966 Pyridoxal phosphate + 0.00793966 S-Adenosyl-L-methionine + 0.261005 L-Glutamate + 0.00793966 Heme + 0.00793966 Mn2+ + 0.409331 Glycine + 0.00793966 Zn2+ + 0.267561 L-Alanine + 0.0424026 GTP + 0.323695 L-Lysine + 0.148326 L-Aspartate + 0.00793966 GSH + 0.00793966 Sulfate + 0.193398 L-Arginine + 0.0261242 CTP + 0.261005 L-Glutamine + 0.216753 L-Serine + 0.00793966 TPP + 0.00793966 Cu2+ + 0.113498 L-Methionine + 0.0282247 UTP + 0.00793966 Ca2+ + 0.0544956 L-Tryptophan + 0.176189 L-Phenylalanine + 41.257 H+ + 0.11104 L-Tyrosine + 0.056954 L-Cysteine + 0.00793966 Tetrahydrofolate + 0.00793966 Cl- + 0.34746 L-Leucine + 0.0158702 dATP + 0.00793966 Putrescine + 0.0819482 L-Histidine + 0.161028 L-Proline + 0.148326 L-Asparagine + 0.00793966 Co2+ + 0.307716 L-Valine + 0.186842 L-Threonine + 0.00793966 Calomide + 0.00793966 10-Formyltetrahydrofolate + 0.00793966 K+ + 0.00793966 Riboflavin + 0.0110057 dGTP + 0.00793966 Mg + 0.00793966 Spermidine + 0.270429 L-Isoleucine + 0.00793966 5-Methyltetrahydrofolate + 0.0110057 dCTP + 0.0158702 TTP + 0.00793966 Siroheme + 0.00180606 Bactoprenyl diphosphate + 0.00793966 Fe2+ + 0.00793966 fe3 + 0.00180606 tcam + 0.00793966 ACP + 0.00793966 2-Demethylmenaquinone 8 + 0.00793966 Menaquinone 8 + 0.00858713 phosphatidylethanolamine dioctadecanoyl + 0.00858713 Phosphatidylglycerol dioctadecanoyl + 0.00793966 Ubiquinone-8 + 0.00180606 Peptidoglycan polymer (n subunits) + 0.00180606 glycerol teichoic acid (n=45), linked, unsubstituted + 0.00180606 glycerol teichoic acid (n=45), linked, D-ala substituted + 0.00180606 glycerol teichoic acid (n=45), linked, glucose substituted + 0.00858713 Diisoheptadecanoylphosphatidylethanolamine + 0.00858713 Dianteisoheptadecanoylphosphatidylethanolamine + 0.00858713 Diisoheptadecanoylphosphatidylglycerol + 0.00858713 Dianteisoheptadecanoylphosphatidylglycerol + 0.00180606 Stearoyllipoteichoic acid (n=24), linked, unsubstituted + 0.00180606 Isoheptadecanoyllipoteichoic acid (n=24), linked, unsubstituted + 0.00180606 Anteisoheptadecanoyllipoteichoic acid (n=24), linked, unsubstituted + 0.00180606 Stearoyllipoteichoic acid (n=24), linked, glucose substituted + 0.00180606 Isoheptadecanoyllipoteichoic acid (n=24), linked, glucose substituted + 0.00180606 Anteisoheptadecanoyllipoteichoic acid (n=24), linked, glucose substituted + 0.00180606 Stearoyllipoteichoic acid (n=24), linked, N-acetyl-D-glucosamine + 0.00180606 Isoheptadecanoyllipoteichoic acid (n=24), linked, N-acetyl-D-glucosamine + 0.00180606 Anteisoheptadecanoyllipoteichoic acid (n=24), linked, N-acetyl-D-glucosamine + 0.00180606 Stearoyllipoteichoic acid (n=24), linked, D-alanine substituted + 0.00180606 Isoheptadecanoyllipoteichoic acid (n=24), linked, D-alanine substituted + 0.00180606 Anteisoheptadecanoyllipoteichoic acid (n=24), linked, D-alanine substituted + 0.00858713 Stearoylcardiolipin (B. subtilis) + 0.00858713 Isoheptadecanoylcardiolipin (B. subtilis) + 0.00858713 Anteisoheptadecanoylcardiolipin (B. subtilis) + Protein biosynthesis + DNA replication + RNA transcription => 45.354 H2O + 41.257 ADP + 41.2491 Phosphate + 0.184898 PPi + 0.00793966 Dimethylbenzimidazole + 0.00793966 Cobinamide + Biomass + 0.00793966 apo-ACP + 0.00722423 Peptidoglycan polymer (n-1 subunits)